luteolin triglucuronide degradation in an organism or community that the file does not name
Subsystem of UTI89 (PaulineGHG/aucomana), a genome-scale metabolic model of an organism or community that the file does not name. It holds 3 reactions and 3 genes.

1. luteolin triglucoronide β-glucuronidase (RXN-15289)
   luteolin 7-O-[β-D-glucosyluronate-(1,2)-β-D-glucosiduronate]-4'-O-β-D-glucosiduronate + H2O → luteolin 7-O-β-D-diglucuronide + β-D-glucuronate  (cytosol)
   Genes: UTI89_C1805

2. luteolin-7-O-diglucuronide peroxidase (RXN-15288)
   2 luteolin 7-O-β-D-diglucuronide + hydrogen peroxide → 2 a radical of luteolin-7-O-diglucuronide + 2 H2O  (cytosol)
   Genes: (UTI89_C4532) or (UTI89_C2807)

3. luteolin monoglucuronide β-glucuronidase (RXN-15291)
   H2O + luteolin 7-O-β-D-glucuronide → luteolin + H+ + β-D-glucuronate  (cytosol)
   Genes: UTI89_C1805